# Ribosome - Streptococcus pneumoniae OXC141 (serotype 3)
KEGG pathway snx03010
Organism: Streptococcus pneumoniae OXC141 (serotype 3) (Prokaryotes > Bacteria > Bacilli > Streptococcus)
Derived from the reference map by orthology, which does not show that the pathway is active here.
Class: Genetic Information Processing > Translation

Genes
- SPNOXC07730: putative 30S ribosomal protein S1 [K02945]
- rpsB (SPNOXC19570): 30S ribosomal protein S2 [K02967]
- rpsC (SPNOXC02380): 30S ribosomal protein S3 [K02982]
- rpsD (SPNOXC01160): 30S ribosomal protein S4 [K02986]
- rpsE (SPNOXC02490): 30S ribosomal protein S5 [K02988]
- rpsF (SPNOXC13520): 30S ribosomal protein S6 [K02990]
- rpsG (SPNOXC02900): 30S ribosomal protein S7 [K02992]
- rpsH (SPNOXC02460): 30S ribosomal protein S8 [K02994]
- rpsI (SPNOXC03130): 30S ribosomal protein S9 [K02996]
- rpsJ (SPNOXC02310): 30S ribosomal protein S10 [K02946]
- rpsK (SPNOXC02560): 30S ribosomal protein S11 [K02948]
- rpsL (SPNOXC02890): 30S ribosomal protein S12 [K02950]
- rpsM (SPNOXC02550): 30S ribosomal protein S13 [K02952]
- SPNOXC02450: 30S ribosomal protein S14 [K02954]
- rpsO (SPNOXC14290): 30S ribosomal protein S15 [K02956]
- rpsP (SPNOXC07000): 30S ribosomal protein S16 [K02959]
- rpsQ (SPNOXC02410): 30S ribosomal protein S17 [K02961]
- rpsR (SPNOXC13500): 30S ribosomal protein S18 [K02963]
- rpsS (SPNOXC02360): 30S ribosomal protein S19 [K02965]
- rpsT (SPNOXC07500): 30S ribosomal protein S20 [K02968]
- rpsU (SPNOXC12460): 30S ribosomal protein S21 [K02970]
- rplA (SPNOXC05800): 50S ribosomal protein L1 [K02863]
- rplB (SPNOXC02350): 50S ribosomal protein L2 [K02886]
- rplC (SPNOXC02320): 50S ribosomal protein L3 [K02906]
- rplD (SPNOXC02330): 50S ribosomal protein L4 [K02926]
- rplE (SPNOXC02440): 50S ribosomal protein L5 [K02931]
- rplF (SPNOXC02470): 50S ribosomal protein L6 [K02933]
- rplL (SPNOXC11880): 50S ribosomal protein L7/L12 [K02935]
- rplI (SPNOXC19460): 50S ribosomal protein L9 [K02939]
- rplJ (SPNOXC11890): 50S ribosomal protein L10 [K02864]
- rplK (SPNOXC05790): 50S ribosomal protein L11 [K02867]
- rplM (SPNOXC03120): 50S ribosomal protein L13 [K02871]
- rplN (SPNOXC02420): 50S ribosomal protein L14 [K02874]
- rplO (SPNOXC02510): 50S ribosomal protein L15 [K02876]
- rplP (SPNOXC02390): 50S ribosomal protein L16 [K02878]
- rplQ (SPNOXC02580): 50S ribosomal protein L17 [K02879]
- rplR (SPNOXC02480): 50S ribosomal protein L18 [K02881]
- rplS (SPNOXC11570): 50S ribosomal protein L19 [K02884]
- rplT (SPNOXC08630): 50S ribosomal protein L20 [K02887]
- rplU (SPNOXC10130): 50S ribosomal protein L21 [K02888]
- rplV (SPNOXC02370): 50S ribosomal protein L22 [K02890]
- rplW (SPNOXC02340): 50S ribosomal protein L23 [K02892]
- rplX (SPNOXC02430): 50S ribosomal protein L24 [K02895]
- rpmA (SPNOXC10150): 50S ribosomal protein L27 [K02899]
- rpmB (SPNOXC04270): 50S ribosomal protein L28 [K02902]
- rpmC (SPNOXC02400): 50S ribosomal protein L29 [K02904]
- rpmD (SPNOXC02500): 50S ribosomal protein L30 [K02907]
- rpmE (SPNOXC11630): 50S ribosomal protein L31 [K02909]
- rpmF (SPNOXC18860): 50S ribosomal protein L32 [K02911]
- rpmG2 (SPNOXC08741): 50S ribosomal protein L33 [K02913]
- rpmG1 (SPNOXC18870): 50S ribosomal protein L33 1 [K02913]
- SPNOXC17681: 50S ribosomal protein L33 [K02913]
- rpmH (SPNOXC17520): 50S ribosomal protein L34 [K02914]
- rpmI (SPNOXC08620): 50S ribosomal protein L35 [K02916]
- 16S_rRNA-1: 16S ribosomal RNA [K01977]
- 16S_rRNA-2: 16S ribosomal RNA [K01977]
- 16S_rRNA-4: 16S ribosomal RNA [K01977]
- 16S_rRNA-3: 16S ribosomal RNA [K01977]
- 23S_rRNA-1: 23S ribosomal RNA [K01980]
- 23S_rRNA-4: 23S ribosomal RNA [K01980]
- 23S_rRNA-2: 23S ribosomal RNA [K01980]
- 23S_rRNA-3: 23S ribosomal RNA [K01980]
- 5S_rRNA (5S_rRNA-1): Rfam accession RF00001 [K01985]
- 5S_rRNA (5S_rRNA-3): Rfam accession RF00001 [K01985]
- 5S_rRNA (5S_rRNA-4): Rfam accession RF00001 [K01985]
- 5S_rRNA (5S_rRNA-2): Rfam accession RF00001 [K01985]
